Vitamin B12 metabolism in Streptococcus agalactiae SS1219
Subsystem of AGORA2 Streptococcus agalactiae SS1219, a genome-scale metabolic model of Streptococcus agalactiae SS1219, version 2.01. It holds 10 reactions.

1. Cobinamide adenyltransferase (CBIAT), EC 2.5.1.17
   ATP + Cobinamide + H+ <=> Adenosyl cobinamide + triphosphate(5-)  (cytosol)

2. Adenosyl cobinamide kinase (ADOCBIK), EC 2.7.1.156
   Adenosyl cobinamide + ATP => Adenosyl cobinamide phosphate + ADP + H+  (cytosol)

3. Adenosyl cobinamide phosphate guanyltransferase (ACBIPGT), EC 2.7.1.156
   Adenosyl cobinamide phosphate + GTP + H+ => Adenosine-GDP-cobinamide + Diphosphate  (cytosol)

4. Adenosylcobalamin 5-phosphate synthase (ADOCBLS), EC 3.1.3.73
   Adenosine-GDP-cobinamide + N1-(alpha-D-ribosyl)-5,6-dimethylbenzimidazole => Adenosylcobalamin + GMP + H+  (cytosol)

5. Oxygen Independent coproporphyrinogen-III oxidase (CPPPGO2), EC 1.3.99.22
   2 S-Adenosyl-L-methionine + Coproporphyrinogen III => 2 CO2 + 2 5-Deoxyadenosine + 2 L-methionine + Protoporphyrinogen IX  (cytosol)

6. protoporphyrinogen oxidase (anaerobic) (PPPGO3), EC 1.3.3.4
   3 Fumarate + Protoporphyrinogen IX => Protoporphyrin + 3 Succinate  (cytosol)

7. alpha-ribazole 5-phosphate phosphatase (RZ5PP), EC 3.1.3.-
   N1-(5-Phospho-alpha-D-ribosyl)-5,6-dimethylbenzimidazole + H2O => phosphate + N1-(alpha-D-ribosyl)-5,6-dimethylbenzimidazole  (cytosol)

8. uroporphyrinogen methyltransferase (UPP3MT), EC 2.1.1.107
   2 S-Adenosyl-L-methionine + Uroporphyrinogen III => 2 S-Adenosyl-L-homocysteine + dihydrosirohydrochlorin + H+  (cytosol)

9. sirohydrochlorin dehydrogenase (NAD) (SHCHD2), EC 1.3.1.76, 2.1.1.107
   dihydrosirohydrochlorin + NAD+ => H+ + NADH + sirohydrochlorin  (cytosol)

10. sirohydrochlorin ferrochelatase (SHCHF), EC 2.1.1.107, 1.3.1.76, 4.99.1.4
   Fe2+ + sirohydrochlorin => 3 H+ + Siroheme  (cytosol)